One subsystem of E. coli iJR904 (bioasp/meneco-pp), a genome-scale metabolic model of an organism or community that the file does not name: 3 reactions.
The model file names no subsystems; reactions are grouped by the subsystem or pathway that their identifiers have in BiGG, VMH, KEGG or MetaCyc, so a group may be only a fragment of its pathway.

- 3-Phosphohydroxypyruvate + glu-L -> 2-Oxoglutarate + pser-L in the cytosol. Phosphoserine transaminase (EC 2.6.1.52), no gene assigned.
- H2O + pser-L -> ser-L + Phosphate in the cytosol. Phosphoserine phosphatase (L-serine) (EC 3.1.3.3), no gene assigned.
- ser-L -> Pyruvate + Ammonium in the cytosol. L-serine deaminase (EC 4.3.1.15, 4.3.1.17, 4.3.1.19), no gene assigned.

Subsystem: Glycine and Serine Metabolism